Nicotinate and nicotinamide metabolism in Gardnerella vaginalis
Subsystem of 2702.179 (emmamglass/bacterialvaginosis_interactions), a genome-scale metabolic model of Gardnerella vaginalis. It holds 12 reactions and 14 genes.
The model file names no subsystems; reactions are grouped by the subsystem or pathway that their identifiers have in BiGG, VMH, KEGG or MetaCyc, so a group may be only a fragment of its pathway.
Gene identifiers with a prefix, such as poc:NCTC13071_01717, appear to be sequence matches in KEGG and can belong to other species.

reaction | equation | compartment | EC | gene rule | PMID
rxn38181_c: NAD diphosphatase | H2O + NAD → AMP + 2 H+ + Nicotinamide ribonucleotide | cytosol | 3.6.1.22, 3.6.1.9 | poc:NCTC13071_01717 | -
rxn30860_c: Nicotinamide ribonucleotide phosphohydrolase | Nicotinamide ribonucleotide + H2O ⇌ N-Ribosylnicotinamide + Phosphate | cytosol | 3.1.3.5 | bana:BARAN1_0251 | -
rxn15165_c: N-ribosylnicotinamide ribohydrolase | H2O + N-Ribosylnicotinamide → Nicotinamide + beta-D-Ribofuranose + H+ | cytosol | 3.2.2.-, 3.2.2.1 | gva:HMPREF0424_0319 or gva:HMPREF0424_0577 | -
rxn38280_c: Nicotinamidase | H2O + Nicotinamide ⇌ Niacin + NH3 | cytosol | 3.5.1.19, 3.5.1.4 | tch:CHITON_0757 or tep:TepRe1_1603 | -
rxn31946_c: Nicotinate Phosphoribosyltransferase | PPi + Nicotinate ribonucleotide ⇌ PRPP + Niacin | cytosol | 2.4.2.11 | gva:HMPREF0424_0330 or aaxa:NCTC10138_01451 | -
rxn35311_c: Atp:Nicotinamide-Nucleotide Adenylyltransferase, Nucleus | ATP + Nicotinamide ribonucleotide ⇌ NAD + PPi | cytosol | 2.7.7.1, 2.7.7.18 | gva:HMPREF0424_1016 or ssan:NX02_26605 or mul:MUL_3692 | -
rxn01669_c: Nicotinamide-D-ribonucleotide amidohydrolase | H2O + Nicotinamide ribonucleotide ⇌ NH3 + Nicotinate ribonucleotide | cytosol | 3.5.1.42 | gva:HMPREF0424_1022 | -
rxn02400_c: Nicotinate D-ribonucleotide phosphohydrolase | Nicotinate ribonucleotide + H2O → Nicotinate D-ribonucleoside + Phosphate | cytosol | 3.1.3.5 | bana:BARAN1_0251 | -
rxn35310_c: Atp:Nicotinamide-Nucleotide Adenylyltransferase, Nucleus | ATP + Nicotinate ribonucleotide → PPi + Deamido-NAD | cytosol | 2.7.7.1, 2.7.7.18 | gva:HMPREF0424_1016 or ssan:NX02_26605 or mul:MUL_3692 | -
rxn33083_c: Nad(+) Synthase (Glutamine-Hydrolysing) | L-Glutamine + Deamido-NAD + H2O + ATP → L-Glutamate + NAD + PPi + AMP + 2 H+ | cytosol | 6.3.5.1 | gva:HMPREF0424_0887 | -
rxn02154_c: Deamino-NAD+ nucleotidohydrolase | H2O + Deamido-NAD ⇌ AMP + 2 H+ + Nicotinate ribonucleotide | cytosol | 3.6.1.22, 3.6.1.9 | poc:NCTC13071_01717 | -
rxn38696_c: Rxnbwi-19.X | ATP + NAD ⇌ NADP + ADP + H+ | cytosol | 2.7.1.23 | gva:HMPREF0424_0680 | -

Genes: bana:BARAN1_0251, gva:HMPREF0424_0887, gva:HMPREF0424_0319, gva:HMPREF0424_0577, gva:HMPREF0424_1016, ssan:NX02_26605, mul:MUL_3692, poc:NCTC13071_01717, tch:CHITON_0757, tep:TepRe1_1603, gva:HMPREF0424_0330, aaxa:NCTC10138_01451, gva:HMPREF0424_1022, gva:HMPREF0424_0680